AGORA2 Streptococcus mutans NFSM2: Vitamin B6 metabolism
Organism: Streptococcus mutans NFSM2
6 reactions and 7 genes.

reaction | equation | compartment | EC | gene rule | PMID
PLPS: Pyridoxine biosynthesis glutamine amidotransferase | Glyceraldehyde 3-phosphate + L-glutamine + D-ribulose 5-phosphate(2-) => L-glutamate + 3 H2O + H+ + phosphate + Pyridoxal 5-phosphate | cytosol | 2.4.2.- | - | -
OHPBAT: O-Phospho-4-hydroxy-L-threonine:2-oxoglutarate aminotransferase | L-glutamate + 2-Oxo-3-hydroxy-4-phosphobutanoate <=> 2-Oxoglutarate + O-Phospho-4-hydroxy-L-threonine | cytosol | 2.6.1.52 | 857141.3.369.peg | -
4HTHRS: 4-Hydroxy-L-threonine synthase | H2O + O-Phospho-4-hydroxy-L-threonine => 4-Hydroxy-L-threonine + phosphate | cytosol | 4.2.3.1 | SMU52_RS02490 or WP_002263406.1 | -
PYDAMK: Pyridoxamine Kinase | ATP + Pyridoxamine => ADP + H+ + Pyridoxamine 5-phosphate | cytosol | 2.7.1.35 | SMU52_RS06865 or (thrB [WP_002264309.1] or SMU52_RS06820) | -
PYDXK: Pyridoxal Kinase | ATP + Pyridoxal => ADP + H+ + Pyridoxal 5-phosphate | cytosol | 2.7.1.35 | 857141.3.545_11.peg | -
PYDXNK: Pyridoxine Kinase | ATP + Pyridoxine => ADP + H+ + Pyridoxine 5-phosphate | cytosol | 2.7.1.35 | SMU52_RS06865 or (thrB [WP_002264309.1] or SMU52_RS06820) | -